ROS detoxification in Mus musculus
Subsystem of Mus musculus (SchroederLabWSU/ecMMU1868-TPS), a genome-scale metabolic model of Mus musculus. It holds 7 reactions and 4 genes.

- 2 Hydrogen Peroxide [mitochondrion] + 0.00030617 prot_P24270 [cytoplasm] -> 2 H2O [mitochondrion] + Oxygen [mitochondrion]. Catalase (EC 1.11.1.21, 1.11.1.6), encoded by Cat. Rhea 20309, 20310; KEGG R00009; MetaNetX MNXR96455.
- 2 Hydrogen Peroxide [endoplasmic_reticulum] + 0.910841 prot_standard [cytoplasm] -> 2 H2O [endoplasmic_reticulum] + Oxygen [endoplasmic_reticulum]. Catalase, no gene assigned.
- 2 H+ + 2 Superoxide + 8.85722e-05 prot_P08228 -> Hydrogen Peroxide + Oxygen in the cytoplasm. Superoxide dismutase (EC 1.15.1.1), encoded by Sod1. Rhea 20696, 20697; KEGG R00275; MetaNetX MNXR104498.
- 2 H+ [extracellular] + 2 Superoxide [extracellular] + 7.60889e-05 prot_O09164 [cytoplasm] -> Hydrogen Peroxide [extracellular] + Oxygen [extracellular]. Superoxide dismutase, extracellular (EC 1.15.1.1), encoded by Sod3. Rhea 20696, 20697; KEGG R00275; MetaNetX MNXR104498.
- 2 H+ [mitochondrion] + 2 Superoxide [mitochondrion] + 5.45361e-05 prot_A0A3B2WBF0 [cytoplasm] -> Hydrogen Peroxide [mitochondrion] + Oxygen [mitochondrion]. Superoxide dismutase (EC 1.15.1.1), encoded by Sod2. Rhea 20696, 20697; KEGG R00275; MetaNetX MNXR104498.
- 2 H+ [nucleus] + 2 Superoxide [nucleus] + 8.85722e-05 prot_P08228 [cytoplasm] -> Hydrogen Peroxide [nucleus] + Oxygen [nucleus]. Superoxide dismutase, nuclear (EC 1.15.1.1), encoded by Sod1. Rhea 20696, 20697; KEGG R00275; MetaNetX MNXR104498.
- 2 H+ [peroxisome] + 2 Superoxide [peroxisome] + 8.85722e-05 prot_P08228 [cytoplasm] -> Hydrogen Peroxide [peroxisome] + Oxygen [peroxisome]. Superoxide dismutase, peroxisome (EC 1.15.1.1), encoded by Sod1. Rhea 20696, 20697; KEGG R00275; MetaNetX MNXR104498.

Genes: Cat, Sod1, Sod3, Sod2